Organism: Escherichia coli APEC O1
Category: Metabolite Pathway / Metabolic
Propagated by homology from SMP0001037

## Summary
Fatty acid oxidation is also known as beta-oxidation. Fatty acids are an important energy source because they are anhydrous and can be reduced. Fatty acids are good sources of energy as they yield more energy than carbohydrates. The fatty acid oxidation pathway degrades fatty acids into acetyl-CoA under anaerobic and aerobic conditions. Enzymes of this pathway can process short and long chain fatty acids. The first step in the pathway is the conversion of acyl-CoA to enoyl-CoA. The pathway continues in a cycle, each turn removing two carbon atoms from the input acyl-CoA to produce acetyl-CoA. Each turn also produces NADH.

## References
PMID 9748275, PMID 9097039, PMID 9278503, PMID 16738553, PMID 9205837, PMID 2191949, PMID 2204034, PMID 1699931, PMID 19165319

Pathway: Fatty Acid Oxidation (Myristate) (SMP0375286, PW381216)